Nitrotoluene degradation in Capnocytophaga gingivalis
Subsystem of 1017.4 (emmamglass/Bacterial_Pathogens_GENRE_Database), a genome-scale metabolic model of Capnocytophaga gingivalis. It holds 3 reactions and 4 genes.
The model file names no subsystems; reactions are grouped by the subsystem or pathway that their identifiers have in BiGG, VMH, KEGG or MetaCyc, so a group may be only a fragment of its pathway.
Gene identifiers with a prefix, such as csto:CGC58_07165, appear to be sequence matches in KEGG and can belong to other species.

1. rxn07804, EC 1.-.-.-
   Trinitrotoluene + 2 NADPH + 2 H+ <=> 4-Hydroxylamino-2,6-dinitrotoluene + H2O + 2 NADP  (cytosol)
   Genes: csto:CGC58_07165 or poi:BOP93_21200 or apib:G8C43_02010 or cgh:CGC50_07515

2. rxn07807, EC 1.-.-.-
   2 NADH + 2 H+ + Trinitrotoluene <=> H2O + 2 NAD + 4-Hydroxylamino-2,6-dinitrotoluene  (cytosol)
   Genes: csto:CGC58_07165 or poi:BOP93_21200 or apib:G8C43_02010 or cgh:CGC50_07515

3. rxn07832, EC 1.-.-.-
   2 NADH + 2 H+ + Trinitrotoluene <=> 2-Hydroxylamino-4,6-dinitrotoluene + H2O + 2 NAD  (cytosol)
   Genes: csto:CGC58_07165 or poi:BOP93_21200 or apib:G8C43_02010 or cgh:CGC50_07515

Genes: csto:CGC58_07165, poi:BOP93_21200, apib:G8C43_02010, cgh:CGC50_07515